One subsystem of output (mishakula-group/BioEMMA_article), a genome-scale metabolic model of an organism or community that the file does not name: 96 reactions and 12 genes.

reaction | equation | compartment | EC | gene rule | PMID
Butanoate:CoA ligase (AMP-forming) | ATP + CoA + Butyrate -> PPi + H+ + AMP + Butyryl-CoA | cytosol | 6.2.1.2, 6.2.1.3 | GJPNBCKF_00184 or GJPNBCKF_01535 | -
Palmitate:CoA ligase (AMP-forming) | ATP + CoA + Palmitate -> PPi + H+ + AMP + Palmitoyl-CoA | cytosol | 6.2.1.2, 6.2.1.3 | GJPNBCKF_00184 or GJPNBCKF_01535 | -
FACOAL140(ISO) | ATP + CoA + fa1 -> PPi + AMP + fa1coa | cytosol | 6.2.1.2, 6.2.1.3 | GJPNBCKF_00184 or GJPNBCKF_01535 | -
FACOAL150(anteiso) | ATP + CoA + fa4 -> PPi + AMP + fa4coa | cytosol | 6.2.1.2, 6.2.1.3 | GJPNBCKF_00184 or GJPNBCKF_01535 | -
FACOAL150(ISO) | ATP + CoA + fa3 -> PPi + AMP + fa3coa | cytosol | 6.2.1.2, 6.2.1.3 | GJPNBCKF_00184 or GJPNBCKF_01535 | -
FACOAL160(ISO) | ATP + CoA + fa6 -> PPi + AMP + fa6coa | cytosol | 6.2.1.2, 6.2.1.3 | GJPNBCKF_00184 or GJPNBCKF_01535 | -
FACOAL170(anteiso) | ATP + CoA + fa12 -> PPi + AMP + fa12coa | cytosol | 6.2.1.2, 6.2.1.3 | GJPNBCKF_00184 or GJPNBCKF_01535 | -
FACOAL170(ISO) | ATP + CoA + fa11 -> PPi + AMP + fa11coa | cytosol | 6.2.1.2, 6.2.1.3 | GJPNBCKF_00184 or GJPNBCKF_01535 | -
Dodecanoyl-[acyl-carrier protein]:malonyl-CoA C-acyltransferase(decarboxylating, oxoacyl- and enoyl-reducing) | H+ + NADH + (2E)-Dodecenoyl-[acp] -> NAD + Dodecanoyl-ACP | cytosol | 1.3.1.9 | GJPNBCKF_00184 or GJPNBCKF_00287 or GJPNBCKF_01535 or GJPNBCKF_02922 | -
dodecanoyl-[acyl-carrier-protein]:malonyl-[acyl-carrier-protein] C-acyltransferase (decarboxylating) | H+ + Dodecanoyl-ACP + Malonyl-acyl-carrierprotein- -> CO2 + 3-oxotetradecanoyl-acp + ACP | cytosol | 2.3.1.41, 2.3.1.179 | GJPNBCKF_00184 or GJPNBCKF_00287 or GJPNBCKF_01535 or GJPNBCKF_01049 or GJPNBCKF_01367 or GJPNBCKF_01371 | -
(3R)-3-Hydroxytetradecanoyl-[acyl-carrier-protein]:NADP+ oxidoreductase | NADP + HMA <-> H+ + NADPH + 3-oxotetradecanoyl-acp | cytosol | 1.1.1.100 | GJPNBCKF_00184 or GJPNBCKF_00287 or GJPNBCKF_01535 or GJPNBCKF_01369 | -
Dodecanoyl-[acyl-carrier-protein] hydrolase | H2O + Dodecanoyl-ACP -> H+ + ACP + ddca | cytosol | 3.1.2.14 | GJPNBCKF_02564 or GJPNBCKF_03938 | -
acyl-coenzyme A ligase | ATP + CoA + ddca -> PPi + H+ + AMP + Lauroyl-CoA | cytosol | 6.2.1.2, 6.2.1.3 | GJPNBCKF_00184 or GJPNBCKF_01535 | -
(3R)-3-Hydroxybutanoyl-[acyl-carrier-protein] hydro-lyase | (R)-3-Hydroxybutanoyl-[acyl-carrier protein] -> H2O + But-2-enoyl-[acyl-carrier protein] | cytosol | 4.2.1.59, 4.2.1.58, 4.2.1.60, 4.2.1.61 | GJPNBCKF_00449 or GJPNBCKF_01675 | -
Butyryl-[acyl-carrier protein]:malonyl-CoA C-acyltransferase(decarboxylating, oxoacyl- and enoyl-reducing) | H+ + NADH + But-2-enoyl-[acyl-carrier protein] -> NAD + Butyryl-ACP | cytosol | 1.3.1.9 | GJPNBCKF_00184 or GJPNBCKF_00287 or GJPNBCKF_01535 or GJPNBCKF_02922 | -
butyryl-[acyl-carrier protein]:malonyl-[acyl-carrier-protein] C-acyltransferase (decarboxylating) | H+ + Butyryl-ACP + Malonyl-acyl-carrierprotein- -> CO2 + 3-Oxohexanoyl-[acp] + ACP | cytosol | 2.3.1.41, 2.3.1.179 | GJPNBCKF_00184 or GJPNBCKF_00287 or GJPNBCKF_01535 or GJPNBCKF_01049 or GJPNBCKF_01367 or GJPNBCKF_01371 | -
(3R)-3-Hydroxyhexanoyl-[acyl-carrier-protein]:NADP+ oxidoreductase | NADP + D-3-Hydroxyhexanoyl-[acp] <-> H+ + NADPH + 3-Oxohexanoyl-[acp] | cytosol | 1.1.1.100 | GJPNBCKF_00184 or GJPNBCKF_00287 or GJPNBCKF_01535 or GJPNBCKF_01369 | -
3-hydroxyacyl-[acyl-carrier-protein] dehydratase (n-C4:0) | (R)-3-Hydroxyacyl-[acyl-carrier protein] <-> H2O + But-2-enoyl-[acyl-carrier protein] | cytosol | 4.2.1.59, 4.2.1.58, 4.2.1.60, 4.2.1.61 | GJPNBCKF_00449 or GJPNBCKF_01675 | -
(3R)-3-Hydroxybutanoyl-[acyl-carrier-protein] hydro-lyase | D-3-Hydroxyhexanoyl-[acp] <-> H2O + (2E)-Hexenoyl-[acp] | cytosol | 4.2.1.59, 4.2.1.58, 4.2.1.60, 4.2.1.61 | GJPNBCKF_00184 or GJPNBCKF_00287 or GJPNBCKF_01535 or GJPNBCKF_00449 or GJPNBCKF_01675 | -
Hexanoyl-[acyl-carrier protein]:malonyl-CoA C-acyltransferase(decarboxylating, oxoacyl- and enoyl-reducing) | H+ + NADH + (2E)-Hexenoyl-[acp] -> NAD + Hexanoyl-ACP | cytosol | 1.3.1.9 | GJPNBCKF_00184 or GJPNBCKF_00287 or GJPNBCKF_01535 or GJPNBCKF_02922 | -
hexanoyl-[acyl-carrier protein]:malonyl-[acyl-carrier-protein] C-acyltransferase (decarboxylating) | H+ + Hexanoyl-ACP + Malonyl-acyl-carrierprotein- -> CO2 + 3-oxooctanoyl-acp + ACP | cytosol | 2.3.1.41, 2.3.1.179 | GJPNBCKF_00184 or GJPNBCKF_00287 or GJPNBCKF_01535 or GJPNBCKF_01049 or GJPNBCKF_01367 or GJPNBCKF_01371 | -
(3R)-3-Hydroxyoctanoyl-[acyl-carrier-protein]:NADP+ oxidoreductase | NADP + (R)-3-Hydroxyoctanoyl-[acyl-carrier protein] <-> H+ + NADPH + 3-oxooctanoyl-acp | cytosol | 1.1.1.100 | GJPNBCKF_00184 or GJPNBCKF_00287 or GJPNBCKF_01535 or GJPNBCKF_01369 | -
(3R)-3-Hydroxypalmitoyl-[acyl-carrier-protein] hydro-lyase | R-3-hydroxypalmitoyl-acyl-carrierprotein- <-> H2O + (2E)-Hexadecenoyl-[acp] | cytosol | 4.2.1.59, 4.2.1.58, 4.2.1.60, 4.2.1.61 | GJPNBCKF_00184 or GJPNBCKF_00287 or GJPNBCKF_01535 or GJPNBCKF_00449 or GJPNBCKF_01675 | -
Hexadecanoyl-[acyl-carrier protein]:malonyl-CoA C-acyltransferase(decarboxylating, oxoacyl- and enoyl-reducing) | H+ + NADH + (2E)-Hexadecenoyl-[acp] -> NAD + hexadecanoyl-acp | cytosol | 1.3.1.9 | GJPNBCKF_00184 or GJPNBCKF_00287 or GJPNBCKF_01535 or GJPNBCKF_02922 | -
trans hexadecenoyl-[acp] reductase | H+ + NADH + (2E)-Hexadecenoyl-[acp] -> NAD + Palmitoyl-ACP | cytosol | 1.3.1.9 | GJPNBCKF_02922 | -
3-oxoacyl-[acyl-carrier-protein] synthase (n-C18:0) | H+ + Malonyl-acyl-carrierprotein- + Palmitoyl-ACP -> CO2 + ACP + 3-Oxooctadecanoyl-[acyl-carrier protein] | cytosol | 2.3.1.41 | GJPNBCKF_01049 or GJPNBCKF_01371 | -
3-oxoacyl-[acyl-carrier-protein] reductase (n-C18:0) | H+ + NADPH + 3-Oxooctadecanoyl-[acyl-carrier protein] <-> NADP + R-3-Hydroxyoctadecanoyl-acyl-carrierprotein- | cytosol | 1.1.1.100 | GJPNBCKF_01369 | -
3-hydroxyacyl-[acyl-carrier-protein] dehydratase (n-C18:0) | R-3-Hydroxyoctadecanoyl-acyl-carrierprotein- -> H2O + trans-octadec-2-enoyl-[acyl-carrier protein] | cytosol | 4.2.1.59, 4.2.1.58, 4.2.1.60, 4.2.1.61 | GJPNBCKF_00449 or GJPNBCKF_01675 | -
(3R)-3-Hydroxybutanoyl-[acyl-carrier-protein] hydro-lyase | (R)-3-Hydroxyoctanoyl-[acyl-carrier protein] -> H2O + (2E)-Octenoyl-[acp] | cytosol | 4.2.1.59, 4.2.1.58, 4.2.1.60, 4.2.1.61 | GJPNBCKF_00184 or GJPNBCKF_00287 or GJPNBCKF_01535 or GJPNBCKF_00449 or GJPNBCKF_01675 | -
Octanoyl-[acyl-carrier protein]:malonyl-CoA C-acyltransferase(decarboxylating, oxoacyl- and enoyl-reducing) | H+ + NADH + (2E)-Octenoyl-[acp] -> NAD + Octanoyl-ACP | cytosol | 1.3.1.9 | GJPNBCKF_00184 or GJPNBCKF_00287 or GJPNBCKF_01535 or GJPNBCKF_02922 | -
Octanoyl-[acyl-carrier protein]:malonyl-[acyl-carrier-protein] C-acyltransferase (decarboxylating) | H+ + Octanoyl-ACP + Malonyl-acyl-carrierprotein- -> CO2 + 3-oxodecanoyl-acp + ACP | cytosol | 2.3.1.41, 2.3.1.179 | GJPNBCKF_00184 or GJPNBCKF_00287 or GJPNBCKF_01535 or GJPNBCKF_01049 or GJPNBCKF_01367 or GJPNBCKF_01371 | -
(3R)-3-Hydroxydecanoyl-[acyl-carrier-protein]:NADP+ oxidoreductase | H+ + NADPH + 3-oxodecanoyl-acp -> NADP + (R)-3-Hydroxydecanoyl-[acyl-carrier protein] | cytosol | 1.1.1.100 | GJPNBCKF_00184 or GJPNBCKF_00287 or GJPNBCKF_01535 or GJPNBCKF_01369 | -
(3R)-3-Hydroxybutanoyl-[acyl-carrier-protein] hydro-lyase | (R)-3-Hydroxydecanoyl-[acyl-carrier protein] <-> H2O + (2E)-Decenoyl-[acp] | cytosol | 4.2.1.59, 4.2.1.58, 4.2.1.60, 4.2.1.61 | GJPNBCKF_00184 or GJPNBCKF_00287 or GJPNBCKF_01535 or GJPNBCKF_00449 or GJPNBCKF_01675 | -
Decanoyl-[acyl-carrier protein]:malonyl-CoA C-acyltransferase(decarboxylating, oxoacyl- and enoyl-reducing) | H+ + NADH + (2E)-Decenoyl-[acp] -> NAD + Decanoyl-ACP | cytosol | 1.3.1.9 | GJPNBCKF_00184 or GJPNBCKF_00287 or GJPNBCKF_01535 or GJPNBCKF_02922 | -
Decanoyl-[acyl-carrier protein]:malonyl-[acyl-carrier-protein] C-acyltransferase (decarboxylating) | H+ + Decanoyl-ACP + Malonyl-acyl-carrierprotein- -> CO2 + 3-oxododecanoyl-acp + ACP | cytosol | 2.3.1.41, 2.3.1.179 | GJPNBCKF_00184 or GJPNBCKF_00287 or GJPNBCKF_01535 or GJPNBCKF_01049 or GJPNBCKF_01367 or GJPNBCKF_01371 | -
(3R)-3-Hydroxydodecanoyl-[acyl-carrier-protein]:NADP+ oxidoreductase | NADP + D-3-Hydroxydodecanoyl-[acp] <-> H+ + NADPH + 3-oxododecanoyl-acp | cytosol | 1.1.1.100 | GJPNBCKF_00184 or GJPNBCKF_00287 or GJPNBCKF_01535 or GJPNBCKF_01369 | -
fatty-acyl-ACP hydrolase | H2O + Decanoyl-ACP -> H+ + ACP + Decanoate | cytosol | 3.1.2.14 | GJPNBCKF_02564 | -
fatty-acid--CoA ligase (decanoate), peroxisomal | ATP + CoA + Decanoate -> PPi + H+ + AMP + Decanoyl-CoA | cytosol | 6.2.1.2, 6.2.1.3 | GJPNBCKF_00184 or GJPNBCKF_01535 | -
fatty-acyl-ACP hydrolase | H2O + Octanoyl-ACP -> H+ + ACP + octanoate | cytosol | 3.1.2.14 | GJPNBCKF_02564 | -
octanoyl-CoA ligase | ATP + CoA + octanoate -> PPi + H+ + AMP + Octanoyl-CoA | cytosol | 6.2.1.2, 6.2.1.3 | GJPNBCKF_00184 or GJPNBCKF_01535 | -
(3R)-3-Hydroxypalmitoyl-[acyl-carrier-protein] hydro-lyase | HMA <-> H2O + (2E)-Tetradecenoyl-[acp] | cytosol | 4.2.1.59, 4.2.1.58, 4.2.1.60, 4.2.1.61 | GJPNBCKF_00184 or GJPNBCKF_00287 or GJPNBCKF_01535 or GJPNBCKF_00449 or GJPNBCKF_01675 | -
Tetradecanoyl-[acyl-carrier protein]:malonyl-CoA C-acyltransferase(decarboxylating, oxoacyl- and enoyl-reducing) | H+ + NADH + (2E)-Tetradecenoyl-[acp] -> NAD + Myristoyl-ACP | cytosol | 1.3.1.9 | GJPNBCKF_00184 or GJPNBCKF_00287 or GJPNBCKF_01535 or GJPNBCKF_02922 | -
Tetradecanoyl-[acyl-carrier protein]:malonyl-[acyl-carrier-protein] C-acyltransferase (decarboxylating) | H+ + Myristoyl-ACP + Malonyl-acyl-carrierprotein- -> CO2 + 3-oxohexadecanoyl-acp + ACP | cytosol | 2.3.1.41, 2.3.1.179 | GJPNBCKF_00184 or GJPNBCKF_00287 or GJPNBCKF_01535 or GJPNBCKF_01049 or GJPNBCKF_01367 or GJPNBCKF_01371 | -
(3R)-3-Hydroxypalmitoyl-[acyl-carrier-protein]:NADP+ oxidoreductase | NADP + R-3-hydroxypalmitoyl-acyl-carrierprotein- <-> H+ + NADPH + 3-oxohexadecanoyl-acp | cytosol | 1.1.1.100 | GJPNBCKF_00184 or GJPNBCKF_00287 or GJPNBCKF_01535 or GJPNBCKF_01369 | -
fatty-acyl-ACP hydrolase | H2O + Myristoyl-ACP -> H+ + ACP + Myristic acid | cytosol | 3.1.2.14 | GJPNBCKF_02564 | -
acyl-coenzyme A ligase | ATP + CoA + Myristic acid -> PPi + H+ + AMP + Myristoyl-CoA | cytosol | 6.2.1.2, 6.2.1.3 | GJPNBCKF_00184 or GJPNBCKF_01535 | -
(3R)-3-Hydroxybutanoyl-[acyl-carrier protein]:NADP+ oxidoreductase | NADP + (R)-3-Hydroxybutanoyl-[acyl-carrier protein] <-> H+ + NADPH + Acetoacetyl-ACP | cytosol | 1.1.1.100 | GJPNBCKF_00184 or GJPNBCKF_00287 or GJPNBCKF_01535 or GJPNBCKF_01369 | -
acyl-[acyl-carrier-protein]:NAD+ oxidoreductase | H+ + NADH + trans-2,3-Dehydroacyl-[acyl-carrier protein] -> NAD + Acyl-[acyl-carrier protein] | cytosol | 1.3.1.9 | GJPNBCKF_02922 | -
(3R)-3-Hydroxypalmitoyl-[acyl-carrier protein] hydro-lyase | R-3-hydroxypalmitoyl-acyl-carrierprotein- <-> H2O + 2-Hexadecenoyl-[acyl-carrier protein] | cytosol | 4.2.1.59, 4.2.1.58, 4.2.1.60, 4.2.1.61 | GJPNBCKF_00449 or GJPNBCKF_01675 | -
rxn07579 | H+ + NADH + (2E)-Octadecenoyl-[acp] -> NAD + Stearoyl-[acyl-carrier protein] | cytosol | 1.3.1.9 | GJPNBCKF_02922 | -
RXN-9548 | H2O + Stearoyl-[acyl-carrier protein] -> H+ + ACP + ocdca | cytosol | 3.1.2.14 | GJPNBCKF_02564 | -
acyl-coenzyme A ligase | ATP + CoA + ocdca -> PPi + H+ + AMP + strcoa | cytosol | 6.2.1.2, 6.2.1.3 | GJPNBCKF_00184 or GJPNBCKF_01535 | -
3-oxoacyl-[acyl-carrier-protein] synthase (n-C12:1) | H+ + Malonyl-acyl-carrierprotein- + cis-dec-3-enoyl-[acyl-carrier protein] -> CO2 + ACP + 3-oxo-cis-dodec-5-enoyl-[acyl-carrier protein] | cytosol | 2.3.1.41 | GJPNBCKF_01049 or GJPNBCKF_01371 | -
3-oxoacyl-[acyl-carrier-protein] reductase (n-C12:1) | H+ + NADPH + 3-oxo-cis-dodec-5-enoyl-[acyl-carrier protein] <-> NADP + (R)-3-hydroxy-cis-dodec-5-enoyl-[acyl-carrier protein] | cytosol | 1.1.1.100 | GJPNBCKF_01369 | -
3-hydroxyacyl-[acyl-carrier-protein] dehydratase (n-C12:1) | (R)-3-hydroxy-cis-dodec-5-enoyl-[acyl-carrier protein] -> H2O + trans-3-cis-5-dodecenoyl-[acyl-carrier protein] | cytosol | 4.2.1.59, 4.2.1.58, 4.2.1.60, 4.2.1.61 | GJPNBCKF_00449 or GJPNBCKF_01675 | -
enoyl-[acyl-carrier-protein] reductase (NADH) (n-C12:1) | H+ + NADH + trans-3-cis-5-dodecenoyl-[acyl-carrier protein] <-> NAD + cis-dodec-5-enoyl-[acyl-carrier protein] | cytosol | 1.3.1.9 | GJPNBCKF_02922 | -
3-oxoacyl-[acyl-carrier-protein] synthase (n-C14:1) | H+ + Malonyl-acyl-carrierprotein- + cis-dodec-5-enoyl-[acyl-carrier protein] -> CO2 + ACP + 3-oxo-cis-myristol-7-eoyl-[acyl-carrier protein] | cytosol | 2.3.1.41 | GJPNBCKF_01049 or GJPNBCKF_01371 | -
3-oxoacyl-[acyl-carrier-protein] reductase (n-C14:1) | H+ + NADPH + 3-oxo-cis-myristol-7-eoyl-[acyl-carrier protein] <-> NADP + (R)-3-hydroxy-cis-myristol-7-eoyl-[acyl-carrier protein] | cytosol | 1.1.1.100 | GJPNBCKF_01369 | -
3-hydroxyacyl-[acyl-carrier-protein] dehydratase (n-C14:1) | (R)-3-hydroxy-cis-myristol-7-eoyl-[acyl-carrier protein] -> H2O + trans-3-cis-7-myristoleoyl-[acyl-carrier protein] | cytosol | 4.2.1.59, 4.2.1.58, 4.2.1.60, 4.2.1.61 | GJPNBCKF_00449 or GJPNBCKF_01675 | -
enoyl-[acyl-carrier-protein] reductase (NADH) (n-C14:1) | H+ + NADH + trans-3-cis-7-myristoleoyl-[acyl-carrier protein] <-> NAD + Tetradecenoyl-ACP | cytosol | 1.3.1.9 | GJPNBCKF_02922 | -
3-oxoacyl-[acyl-carrier-protein] synthase (n-C16:1) | H+ + Malonyl-acyl-carrierprotein- + Tetradecenoyl-ACP -> CO2 + ACP + 3-oxo-cis-palm-9-eoyl-[acyl-carrier protein] | cytosol | 2.3.1.41 | GJPNBCKF_01049 or GJPNBCKF_01371 | -
3-oxoacyl-[acyl-carrier-protein] reductase (n-C16:1) | H+ + NADPH + 3-oxo-cis-palm-9-eoyl-[acyl-carrier protein] <-> NADP + (R)-3-hydroxy-cis-palm-9-eoyl-[acyl-carrier protein] | cytosol | 1.1.1.100 | GJPNBCKF_01369 | -
3-hydroxyacyl-[acyl-carrier-protein] dehydratase (n-C16:1) | (R)-3-hydroxy-cis-palm-9-eoyl-[acyl-carrier protein] -> H2O + trans-3-cis-9-palmitoleoyl-[acyl-carrier protein] | cytosol | 4.2.1.59, 4.2.1.58, 4.2.1.60, 4.2.1.61 | GJPNBCKF_00449 or GJPNBCKF_01675 | -
enoyl-[acyl-carrier-protein] reductase (NADH) (n-C16:1) | H+ + NADH + trans-3-cis-9-palmitoleoyl-[acyl-carrier protein] <-> NAD + Hexadecenoyl-ACP | cytosol | 1.3.1.9 | GJPNBCKF_02922 | -
3-oxoacyl-[acyl-carrier-protein] synthase (n-C18:1) | H+ + Malonyl-acyl-carrierprotein- + Hexadecenoyl-ACP -> CO2 + ACP + 3-oxo-cis-vacc-11-enoyl-[acyl-carrier protein] | cytosol | 2.3.1.41 | GJPNBCKF_01049 or GJPNBCKF_01371 | -
3-oxoacyl-[acyl-carrier-protein] reductase (n-C18:1) | H+ + NADPH + 3-oxo-cis-vacc-11-enoyl-[acyl-carrier protein] <-> NADP + (R)-3-hydroxy-cis-vacc-11-enoyl-[acyl-carrier protein] | cytosol | 1.1.1.100 | GJPNBCKF_01369 | -
3-hydroxyacyl-[acyl-carrier-protein] dehydratase (n-C18:1) | (R)-3-hydroxy-cis-vacc-11-enoyl-[acyl-carrier protein] -> H2O + trans-3-cis-11-vacceoyl-[acyl-carrier protein] | cytosol | 4.2.1.59, 4.2.1.58, 4.2.1.60, 4.2.1.61 | GJPNBCKF_00449 or GJPNBCKF_01675 | -
enoyl-[acyl-carrier-protein] reductase (NADH) (n-C18:1) | H+ + NADH + trans-3-cis-11-vacceoyl-[acyl-carrier protein] <-> NAD + Octadecenoyl-ACP | cytosol | 1.3.1.9 | GJPNBCKF_02922 | -
fatty-acid-CoA ligase (decanoate transport via vectoral Co-A coupling) | ATP [cytosol] + CoA [cytosol] + H+ [extracellular space] + Decanoate [extracellular space] -> PPi [cytosol] + 2 H+ [cytosol] + AMP [cytosol] + Decanoyl-CoA [cytosol] | several | 6.2.1.2, 6.2.1.3 | GJPNBCKF_00184 or GJPNBCKF_01535 | -
fatty-acid-CoA ligase (dodecanoate transport via vectoral Co-A coupling) | ATP [cytosol] + CoA [cytosol] + H+ [extracellular space] + ddca [extracellular space] -> PPi [cytosol] + 2 H+ [cytosol] + AMP [cytosol] + Lauroyl-CoA [cytosol] | several | 6.2.1.2, 6.2.1.3 | GJPNBCKF_00184 or GJPNBCKF_01535 | -
fatty-acid-CoA ligase (tetradecanoate transport via vectoral Co-A coupling) | ATP [cytosol] + CoA [cytosol] + H+ [extracellular space] + Myristic acid [extracellular space] -> PPi [cytosol] + 2 H+ [cytosol] + AMP [cytosol] + Myristoyl-CoA [cytosol] | several | 6.2.1.2, 6.2.1.3 | GJPNBCKF_00184 or GJPNBCKF_01535 | -
fatty-acid-CoA ligase (tetradecenoate transport via vectoral Co-A coupling) | ATP [cytosol] + CoA [cytosol] + H+ [extracellular space] + tetradecenoate [extracellular space] -> PPi [cytosol] + H+ [cytosol] + AMP [cytosol] + Tetradecenoyl-CoA [cytosol] | several | 6.2.1.2, 6.2.1.3 | GJPNBCKF_00184 or GJPNBCKF_01535 | -
fatty-acid-CoA ligase (hexadecanoate transport via vectoral Co-A coupling) | ATP [cytosol] + CoA [cytosol] + H+ [extracellular space] + Palmitate [extracellular space] -> PPi [cytosol] + 2 H+ [cytosol] + AMP [cytosol] + Palmitoyl-CoA [cytosol] | several | 6.2.1.2, 6.2.1.3 | GJPNBCKF_00184 or GJPNBCKF_01535 | -
fatty-acid-CoA ligase (hexadecenoate transport via vectoral Co-A coupling) | ATP [cytosol] + CoA [cytosol] + H+ [extracellular space] + hexadecenoate [extracellular space] -> PPi [cytosol] + H+ [cytosol] + AMP [cytosol] + Hexadecenoyl-CoA [cytosol] | several | 6.2.1.2, 6.2.1.3 | GJPNBCKF_00184 or GJPNBCKF_01535 | -
fatty-acid-CoA ligase (octadecanoate transport via vectoral Co-A coupling) | ATP [cytosol] + CoA [cytosol] + H+ [extracellular space] + ocdca [extracellular space] -> PPi [cytosol] + 2 H+ [cytosol] + AMP [cytosol] + strcoa [cytosol] | several | 6.2.1.2, 6.2.1.3 | GJPNBCKF_00184 or GJPNBCKF_01535 | -
fatty-acid-CoA ligase (octadecenoate transport via vectoral Co-A coupling) | ATP [cytosol] + CoA [cytosol] + H+ [extracellular space] + octadecenoate [extracellular space] -> PPi [cytosol] + H+ [cytosol] + AMP [cytosol] + Octadecenoyl-CoA [cytosol] | several | 6.2.1.2, 6.2.1.3 | GJPNBCKF_00184 or GJPNBCKF_01535 | -
fatty-acid-CoA ligase (hexanoate transport via vectoral Co-A coupling) | ATP [cytosol] + CoA [cytosol] + H+ [extracellular space] + Hexanoate [extracellular space] -> PPi [cytosol] + 2 H+ [cytosol] + AMP [cytosol] + Hexanoyl-CoA [cytosol] | several | 6.2.1.2, 6.2.1.3 | GJPNBCKF_00184 or GJPNBCKF_01535 | -
fatty-acid-CoA ligase (octanoate transport via vectoral Co-A coupling) | ATP [cytosol] + CoA [cytosol] + H+ [extracellular space] + octanoate [extracellular space] -> PPi [cytosol] + 2 H+ [cytosol] + AMP [cytosol] + Octanoyl-CoA [cytosol] | several | 6.2.1.2, 6.2.1.3 | GJPNBCKF_00184 or GJPNBCKF_01535 | -
fatty-acid--CoA ligase (octadecynoate) | ATP + CoA + octadecynoate -> PPi + AMP + Octadecynoyl-CoA | cytosol | 6.2.1.2, 6.2.1.3 | GJPNBCKF_00184 or GJPNBCKF_01535 | -
fatty-acyl-ACP hydrolase | H2O + Octadecanoyl-ACP -> H+ + ACP + ocdca | cytosol | 3.1.2.14 | GJPNBCKF_02564 | -
fatty-acid--CoA ligase (Iso-C16:1) | ATP + CoA + Fatty acid (Iso-C16:1) <-> PPi + H+ + AMP + Iso-C16:1 CoA | cytosol | 6.2.1.2, 6.2.1.3 | GJPNBCKF_00184 or GJPNBCKF_01535 | -
fatty-acid--CoA ligase (anteiso-C17:1) | ATP + CoA + Fatty acid (Anteiso-C17:1) <-> PPi + H+ + AMP + Anteiso-C17:1 CoA | cytosol | 6.2.1.2, 6.2.1.3 | GJPNBCKF_00184 or GJPNBCKF_01535 | -
fatty-acid--CoA ligase (Iso-C17:1) | ATP + CoA + Fatty acid (Iso-C17:1) <-> PPi + H+ + AMP + Iso-C17:1 CoA | cytosol | 6.2.1.2, 6.2.1.3 | GJPNBCKF_00184 or GJPNBCKF_01535 | -
fatty-acid--CoA ligase (Iso-C14:0) | ATP + CoA + fa1 -> PPi + AMP + Iso-C14:0 CoA | cytosol | 6.2.1.2, 6.2.1.3 | GJPNBCKF_00184 or GJPNBCKF_01535 | -
fatty-acid--CoA ligase (anteiso-C15:0) | ATP + CoA + fa4 -> PPi + AMP + Anteiso-C15:0 CoA | cytosol | 6.2.1.2, 6.2.1.3 | GJPNBCKF_00184 or GJPNBCKF_01535 | -
fatty-acid--CoA ligase (Iso-C15:0) | ATP + CoA + fa3 -> PPi + AMP + Iso-C15:0 CoA | cytosol | 6.2.1.2, 6.2.1.3 | GJPNBCKF_00184 or GJPNBCKF_01535 | -
fatty-acid--CoA ligase (Iso-C16:0) | ATP + CoA + fa6 -> PPi + AMP + Iso-C16:0 CoA | cytosol | 6.2.1.2, 6.2.1.3 | GJPNBCKF_00184 or GJPNBCKF_01535 | -
fatty-acid--CoA ligase (Iso-C17:0) | ATP + CoA + fa11 -> PPi + AMP + Iso-C17:0 CoA | cytosol | 6.2.1.2, 6.2.1.3 | GJPNBCKF_00184 or GJPNBCKF_01535 | -
acyl coa transferase (c18:1(c9)) | ATP + CoA + Oleate -> PPi + H+ + AMP + cis-octadec-9-enoyl-coa | cytosol | 6.2.1.2, 6.2.1.3 | GJPNBCKF_00184 or GJPNBCKF_01535 | -
b-ketoacyl synthetase (Iso-C14:0) | 12 H+ + 8 NADPH + 4 Malonyl-acyl-carrierprotein- + Iso-C6:0 ACP -> 4 H2O + 4 CO2 + 8 NADP + 4 ACP + Iso-C14:0 ACP | cytosol | 2.3.1.41 | GJPNBCKF_01049 or GJPNBCKF_01371 | -
b-ketoacyl synthetase (Iso-C15:0) | 12 H+ + 8 NADPH + 4 Malonyl-acyl-carrierprotein- + Iso-C7:0 ACP -> 4 H2O + 4 CO2 + 8 NADP + 4 ACP + iso-C15:0 ACP | cytosol | 2.3.1.41 | GJPNBCKF_01049 or GJPNBCKF_01371 | -
b-ketoacyl synthetase (C15:0) | 15 H+ + 10 NADPH + 5 Malonyl-acyl-carrierprotein- + Fatty Acid (n-C5:0 ACP) -> 5 H2O + 5 CO2 + 10 NADP + 5 ACP + pentadecanoyl-ACP (n-C15:0ACP) | cytosol | 2.3.1.41 | GJPNBCKF_01049 or GJPNBCKF_01371 | -
b-ketoacyl synthetase (Iso-C16:0) | 15 H+ + 10 NADPH + 5 Malonyl-acyl-carrierprotein- + Iso-C6:0 ACP -> 5 H2O + 5 CO2 + 10 NADP + 5 ACP + Iso-C16:0 ACP | cytosol | 2.3.1.41 | GJPNBCKF_01049 or GJPNBCKF_01371 | -
b-ketoacyl synthetase (C17:0) | 18 H+ + 12 NADPH + 6 Malonyl-acyl-carrierprotein- + Fatty Acid (n-C5:0 ACP) -> 6 H2O + 6 CO2 + 12 NADP + 6 ACP + heptadecanoyl-ACP (n-C17:0ACP) | cytosol | 2.3.1.41 | GJPNBCKF_01049 or GJPNBCKF_01371 | -
MALONYL-ACPDECARBOX-RXN | H+ + Malonyl-acyl-carrierprotein- -> CO2 + Acetyl-ACP | cytosol | 2.3.1.41 | GJPNBCKF_01049 or GJPNBCKF_01371 | -
Acyl-[acyl-carrier-protein]:malonyl-[acyl-carrier-protein] C-acyltransferase (decarboxylating) | H+ + Malonyl-acyl-carrierprotein- + Acetyl-ACP -> CO2 + Acetoacetyl-ACP + ACP | cytosol | 2.3.1.41, 2.3.1.179 | GJPNBCKF_00184 or GJPNBCKF_00287 or GJPNBCKF_01535 or GJPNBCKF_01049 or GJPNBCKF_01367 or GJPNBCKF_01371 | -

Genes: GJPNBCKF_00184, GJPNBCKF_01535, GJPNBCKF_00287, GJPNBCKF_02922, GJPNBCKF_00449, GJPNBCKF_01675, GJPNBCKF_01369, GJPNBCKF_01049, GJPNBCKF_01367, GJPNBCKF_01371, GJPNBCKF_02564, GJPNBCKF_03938

Subsystem: palmitate biosynthesis II (type II fatty acid synthase)